One carbon pool by folate in an organism or community that the file does not name
Subsystem of SRR9206022.asm1 (Gibbons-Lab/2021_microbiome_course_data), a genome-scale metabolic model of an organism or community that the file does not name. It holds 3 reactions and 4 genes.
The model file names no subsystems; reactions are grouped by the subsystem or pathway that their identifiers have in BiGG, VMH, KEGG or MetaCyc, so a group may be only a fragment of its pathway.

reaction | equation | compartment | EC | gene rule | PMID
Dihydrofolate reductase (NAD+) | 7,8-Dihydrofolate + H+ + Nicotinamide adenine dinucleotide - reduced => Nicotinamide adenine dinucleotide + 5,6,7,8-Tetrahydrofolate | cytosol | 1.5.1.3 | k141_638_17 | -
Glycine cleavage complex | S Aminomethyldihydrolipoylprotein CH6NS2X + 5,6,7,8-Tetrahydrofolate => Dihydrolipolprotein H2S2X + 5,10-Methylenetetrahydrofolate + Ammonium | cytosol | 2.1.2.10 | k141_77_18 or (k141_326_36 and k141_77_18) | -
FGFT_1 | N1-(5-Phospho-D-ribosyl)glycinamide + H2O + 5,10-Methenyltetrahydrofolate => N2-Formyl-N1-(5-phospho-D-ribosyl)glycinamide + 2 H+ + 5,6,7,8-Tetrahydrofolate | cytosol | - | k141_378_27 | -

Genes: k141_638_17, k141_378_27, k141_77_18, k141_326_36